One subsystem of KBase model GCF_000993785.2, a genome-scale metabolic model of Streptomyces xiamenensis: 8 reactions and 8 genes.
The model file names no subsystems; reactions are grouped by the subsystem or pathway that their identifiers have in BiGG, VMH, KEGG or MetaCyc, so a group may be only a fragment of its pathway.

reaction | equation | compartment | EC | gene rule | PMID
5-methyltetrahydrofolate:NADP+ oxidoreductase | NADP + 5-Methyltetrahydrofolate <=> NADPH + H+ + 5-10-Methylenetetrahydrofolate | cytosol | 1.5.1.20 | SXIM_RS05055 | -
5,10-methylenetetrahydrofolate:NADP+ oxidoreductase | NADP + 5-10-Methylenetetrahydrofolate <=> NADPH + 5-10-Methenyltetrahydrofolate | cytosol | 1.5.1.5 | SXIM_RS09790 and SXIM_RS16590 | -
5,10-Methenyltetrahydrofolate 5-hydrolase(decyclizing) | H2O + 5-10-Methenyltetrahydrofolate <=> H+ + 10-Formyltetrahydrofolate | cytosol | 3.5.4.9 | SXIM_RS09790 and SXIM_RS16590 | -
5-Formiminotetrahydrofolate ammonia-lyase (cyclizing) | NH3 + 5-10-Methenyltetrahydrofolate => 2 H+ + 5-Formiminotetrahydrofolate | cytosol | 4.3.1.4 | SXIM_RS09785 | -
5-methyltetrahydrofolate:NAD+ oxidoreductase | NAD + 5-Methyltetrahydrofolate <=> NADH + H+ + 5-10-Methylenetetrahydrofolate | cytosol | 1.5.1.20 | SXIM_RS05055 | -
5-Formyltetrahydrofolate cyclo-ligase (ADP-forming) | ATP + 5-Formyltetrahydrofolate => ADP + Phosphate + 5-10-Methenyltetrahydrofolate | cytosol | 6.3.3.2 | SXIM_RS09730 | -
5,6,7,8-Tetrahydrofolate:NADP+ oxidoreductase | NADP + Tetrahydrofolate <=> NADPH + H+ + Dihydrofolate | cytosol | 1.5.1.3 | SXIM_RS26330 and SXIM_RS13575 and tpg | -
Dihydrofolate:NADP+ oxidoreductase | NADP + Dihydrofolate <=> NADPH + H+ + Folate | cytosol | 1.5.1.3 | SXIM_RS26330 and SXIM_RS13575 and tpg | -

Genes: SXIM_RS05055, SXIM_RS09790, SXIM_RS16590, SXIM_RS09785, SXIM_RS09730, SXIM_RS26330, SXIM_RS13575, tpg

Subsystem: One carbon pool by folate